Urea cycle in Helicobacter pylori Sat464
Subsystem of AGORA2 Helicobacter pylori Sat464, a genome-scale metabolic model of Helicobacter pylori Sat464, version 2.01. It holds 5 reactions and 8 genes.
Reactions are grouped by the subsystem they have in other AGORA2 strains.

- L-arginine + H2O → Ornithine + Urea in the cytoplasm. Arginase (EC 3.5.3.1), encoded by HPSAT_RS07225 or WP_000604419.1.
- L-arginine + Glycine ⇌ guanidinoacetic acid + Ornithine in the cytoplasm. Glycine Amidinotransferase, Cytosolic (EC 2.1.4.1), encoded by HPSAT_RS07020 or WP_001155051.1.
- H+ + Ornithine → CO2 + Putrescine in the cytoplasm. Ornithine Decarboxylase (EC 4.1.1.17), encoded by HPSAT_RS01405 or WP_000483587.1.
- S-Adenosylmethioninamine + Putrescine → 5-Methylthioadenosine + H+ + Spermidine in the cytoplasm. Spermidine Synthase (EC 2.5.1.16), encoded by WP_000265052.1 or HPSAT_RS02555.
- L-Glutamate 5-semialdehyde → 1-Pyrroline-5-carboxylate + H2O + H+ in the cytoplasm. L-Glutamate 5-Semialdehyde Dehydratase (Spontaneous), no gene assigned.

Genes: HPSAT_RS07225, WP_000604419.1, HPSAT_RS07020, WP_001155051.1, HPSAT_RS01405, WP_000483587.1, WP_000265052.1, HPSAT_RS02555